# Cardiolipin Biosynthesis CL(12:0/a-13:0/a-17:0/a-25:0) (PW268080)

Organism: Mus musculus
Category: Metabolic
Propagated by homology from PW193590

## Description
Cardiolipin (CL) is an important component of the inner mitochondrial membrane where it constitutes about 20% of the total lipid composition. It is essential for the optimal function of numerous enzymes that are involved in mitochondrial energy metabolism (Wikipedia). Cardiolipin biosynthesis occurs mainly in the mitochondria, but there also exists an alternative synthesis route for CDP-diacylglycerol that takes place in the endoplasmic reticulum. This second route may supplement this pathway. All membrane-localized enzymes are coloured dark green in the image. First, dihydroxyacetone phosphate (or glycerone phosphate) from glycolysis is used by the cytosolic enzyme glycerol-3-phosphate dehydrogenase [NAD(+)] to synthesize sn-glycerol 3-phosphate. Second, the mitochondrial outer membrane enzyme glycerol-3-phosphate acyltransferase esterifies an acyl-group to the sn-1 position of sn-glycerol 3-phosphate to form 1-acyl-sn-glycerol 3-phosphate (lysophosphatidic acid or LPA). Third, the enzyme 1-acyl-sn-glycerol-3-phosphate acyltransferase converts LPA into phosphatidic acid (PA or 1,2-diacyl-sn-glycerol 3-phosphate) by esterifying an acyl-group to the sn-2 position of the glycerol backbone. PA is then transferred to the inner mitochondrial membrane to continue cardiolipin synthesis. Fourth, magnesium-dependent phosphatidate cytidylyltransferase catalyzes the conversion of PA into CDP-diacylglycerol. Fifth, CDP-diacylglycerol--glycerol-3-phosphate 3-phosphatidyltransferase synthesizes phosphatidylglycerophosphate (PGP). Sixth, phosphatidylglycerophosphatase and protein-tyrosine phosphatase dephosphorylates PGP to form phosphatidylglycerol (PG). Last, cardiolipin synthase catalyzes the synthesis of cardiolipin by transferring a phosphatidyl group from a second CDP-diacylglycerol to PG. It requires a divalent metal cation cofactor.

## Proteins
Glycerol-3-phosphate dehydrogenase [NAD(+)], cytoplasmic (Gpd1, P13707); Glycerol-3-phosphate dehydrogenase [NAD(+)], cytoplasmic (Gpd1, Q5DTS5); 1-Acyl-sn-glycerol-3-phosphate acyltransferase epsilon (Agpat5, Q9D1E8); 1-acyl-sn-glycerol-3-phosphate acyltransferase epsilon (Agpat5, Q8CGN6); Phosphatidate cytidylyltransferase 2 (Cds2, Q99L43); Phosphatidate cytidylyltransferase 2 (Cds2, Q6NSU1); CDP-diacylglycerol--glycerol-3-phosphate 3-phosphatidyltransferase, mitochondrial (Pgs1, Q8BHF7); CDP-diacylglycerol--glycerol-3-phosphate 3-phosphatidyltransferase, mitochondrial (Pgs1, Q8R4R7); Phosphatidylglycerophosphatase and protein-tyrosine phosphatase 1 (Ptpmt1, Q66GT5); Phosphatidylglycerophosphatase and protein-tyrosine phosphatase 1 (Ptpmt1, Q9D622); Glycerol-3-phosphate acyltransferase; Cardiolipin synthase

## Genes in the diagram
Gpam, Crls1

## Metabolites
Anteisotridecanoyl-CoA; CDP-DG(a-17:0/a-25:0); Coenzyme A; Cytidine monophosphate; Cytidine triphosphate; Dihydroxyacetone phosphate; Glycerol 3-phosphate; Hydrogen Ion; Lauroyl-CoA; LysoPA(12:0/0:0); NAD; NADH; PG(16:0/16:0); Phosphate; Pyrophosphate; Water

## Reactions among these elements
1. Dihydroxyacetone phosphate + NADH => Glycerol 3-phosphate + NAD; enzyme: Glycerol-3-phosphate dehydrogenase [NAD(+)], cytoplasmic (Gpd1)
2. Lauroyl-CoA + Glycerol 3-phosphate => Coenzyme A + LysoPA(12:0/0:0); enzyme: Glycerol-3-phosphate acyltransferase (Gpam), glycerol-3-phosphate acyltransferase